MIT1002_union_SEED_model (C-CoMP-STC/GEM-mit1002): Reactions with no subsystem (part 2 of 4)
Organism: Alteromonas macleodii
643 reactions and 515 genes.

reaction | equation | compartment | EC | gene rule | PMID
anteisoheptadecanoyl-Diacylglycerol kinase | ATP + 1,2-Dianteisoheptadecanoyl-sn-glycerol <-> ADP + 1,2-dianteisoheptadecanoyl-sn-glycerol 3-phosphate | cytosol_0 | 2.7.1.107 | MIT1002_01877 or MIT1002_00301 or MIT1002_02121 | -
anteisoheptadecanoyl-phosphatidate cytidylyltransferase | CTP + 1,2-dianteisoheptadecanoyl-sn-glycerol 3-phosphate -> PPi + H+ + CDP-1,2-dianteisoheptadecanoylglycerol | cytosol_0 | 2.7.7.41 | MIT1002_01009 | -
anteisoheptadecanoyl-CDPdiacylglycerol-serine O-phosphatidyltransferase | L-Serine + CDP-1,2-dianteisoheptadecanoylglycerol -> CMP + 2 H+ + Dianteisoheptadecanoylphosphatidylserine | cytosol_0 | 2.7.8.8 | MIT1002_02668 | -
anteisoheptadecanoyl-phosphatidylserine decarboxylase | 2 H+ + Dianteisoheptadecanoylphosphatidylserine -> CO2 + Dianteisoheptadecanoylphosphatidylethanolamine | cytosol_0 | 4.1.1.65 | MIT1002_00494 | -
anteisoheptadecanoyl-CDPdiacylglycerol:sn-glycerol-3-phosphate 3-phosphatidyltransferase | Glycerol-3-phosphate + CDP-1,2-dianteisoheptadecanoylglycerol <-> CMP + Dianteisoheptadecanoylphosphatidylglycerophosphate | cytosol_0 | 2.7.8.5 | MIT1002_02152 | -
anteisoheptadecanoyl-Phosphatidylglycerophosphate phosphohydrolase | H2O + Dianteisoheptadecanoylphosphatidylglycerophosphate -> Phosphate + H+ + Dianteisoheptadecanoylphosphatidylglycerol | cytosol_0 | 3.1.3.27 | MIT1002_02694 or MIT1002_00163 | -
anteisoheptadecanoyl-glycerol-3-phosphate O-acyltransferase | Glycerol-3-phosphate + fa12coa -> CoA + 1-anteisoheptadecanoyl-sn-glycerol 3-phosphate | cytosol_0 | 2.3.1.15 | MIT1002_04039 or MIT1002_00740 | -
laurate acyl carrier protein ligase | ATP + ddca + ACP -> PPi + AMP + H+ + Dodecanoyl-ACP | cytosol_0 | 6.2.1.20 | MIT1002_02267 or MIT1002_02752 or MIT1002_01734 or MIT1002_02064 | -
1-tetradecanoyl-sn-glycerol 3-phosphate O-acyltransferase (n-C12:0) | H+ + Dodecanoyl-ACP + 1-dodecanoyl-sn-glycerol 3-phosphate -> ACP + 1,2-didodecanoyl-sn-glycerol 3-phosphate | cytosol_0 | 2.3.1.51 | MIT1002_03188 | -
12-methyl-tetra-decanoyl-ACP:[acyl-carrier-protein] transferase | CoA + 2 H+ + 12-methyl-tetra-decanoyl-ACP <-> fa4coa + ACP | cytosol_0 | 2.3.1.0 | MIT1002_01732 | -
12-methyl-tridecanoyl-ACP:[acyl-carrier-protein] transferase | CoA + 2 H+ + 12-methyl-tridecanoyl-ACP <-> fa1coa + ACP | cytosol_0 | 2.3.1.0 | MIT1002_01732 | -
isotetradecanoyl-1-acylglycerol-3-phosphate O-acyltransferase | fa1coa + 1-isotetradecanoyl-sn-glycerol 3-phosphate -> CoA + H+ + 1,2-diisotetradecanoyl-sn-glycerol 3-phosphate | cytosol_0 | 2.3.1.51 | MIT1002_03188 | -
isotetradecanoyl-phosphatidate cytidylyltransferase | CTP + 1,2-diisotetradecanoyl-sn-glycerol 3-phosphate -> PPi + H+ + CDP-1,2-diisotetradecanoylglycerol | cytosol_0 | 2.7.7.41 | MIT1002_01009 | -
isotetradecanoyl-CDPdiacylglycerol-serine O-phosphatidyltransferase | L-Serine + CDP-1,2-diisotetradecanoylglycerol -> CMP + 2 H+ + Diisotetradecanoylphosphatidylserine | cytosol_0 | 2.7.8.8 | MIT1002_02668 | -
isotetradecanoyl-phosphatidylserine decarboxylase | 2 H+ + Diisotetradecanoylphosphatidylserine -> CO2 + Diisotetradecanoylphosphatidylethanolamine | cytosol_0 | 4.1.1.65 | MIT1002_00494 | -
isotetradecanoyl-CDPdiacylglycerol:sn-glycerol-3-phosphate 3-phosphatidyltransferase | Glycerol-3-phosphate + CDP-1,2-diisotetradecanoylglycerol <-> CMP + Diisotetradecanoylphosphatidylglycerophosphate | cytosol_0 | 2.7.8.5 | MIT1002_02152 | -
isotetradecanoyl-Phosphatidylglycerophosphate phosphohydrolase | H2O + Diisotetradecanoylphosphatidylglycerophosphate -> Phosphate + H+ + Diisotetradecanoylphosphatidylglycerol | cytosol_0 | 3.1.3.27 | MIT1002_00163 or MIT1002_02694 | -
isotetradecanoyl-Diacylglycerol kinase | ATP + 1,2-Diisotetradecanoyl-sn-glycerol <-> ADP + 1,2-diisotetradecanoyl-sn-glycerol 3-phosphate | cytosol_0 | 2.7.1.107 | MIT1002_00301 or MIT1002_02121 or MIT1002_01877 | -
isotetradecanoyl-glycerol-3-phosphate O-acyltransferase | Glycerol-3-phosphate + fa1coa -> CoA + 1-isotetradecanoyl-sn-glycerol 3-phosphate | cytosol_0 | 2.3.1.15 | MIT1002_04039 or MIT1002_00740 | -
15-methyl-hexa-decanoyl-ACP:[acyl-carrier-protein] transferase | CoA + 2 H+ + 15-methyl-hexa-decanoyl-ACP <-> fa11coa + ACP | cytosol_0 | 2.3.1.0 | MIT1002_01732 | -
acyl-[acyl-carrier-protein] synthetase  (n-C14:1) | ATP + ACP + tetradecenoate -> PPi + AMP + 2 H+ + Tetradecenoyl-ACP | cytosol_0 | 6.2.1.20 | MIT1002_02064 or MIT1002_01734 | -
1-tetradec-7-enoyl-sn-glycerol 3-phosphate O-acyltransferase (n-C14:1) | H+ + Tetradecenoyl-ACP + 1-tetradec-7-enoyl-sn-glycerol 3-phosphate -> ACP + 1,2-ditetradec-7-enoyl-sn-glycerol 3-phosphate | cytosol_0 | 2.3.1.51 | MIT1002_03188 | -
14-methyl-pentadecanoyl-ACP:[acyl-carrier-protein] transferase | CoA + 2 H+ + 14-methyl-pentadecanoyl-ACP <-> fa6coa + ACP | cytosol_0 | 2.3.1.0 | MIT1002_01732 | -
isohexadecanoyl-1-acylglycerol-3-phosphate O-acyltransferase | fa6coa + 1-isohexadecanoyl-sn-glycerol 3-phosphate -> CoA + H+ + 1,2-diisohexadecanoyl-sn-glycerol 3-phosphate | cytosol_0 | 2.3.1.51 | MIT1002_03188 | -
isohexadecanoyl-phosphatidate cytidylyltransferase | CTP + 1,2-diisohexadecanoyl-sn-glycerol 3-phosphate -> PPi + H+ + CDP-1,2-diisohexadecanoylglycerol | cytosol_0 | 2.7.7.41 | MIT1002_01009 | -
isohexadecanoyl-CDPdiacylglycerol-serine O-phosphatidyltransferase | L-Serine + CDP-1,2-diisohexadecanoylglycerol -> CMP + 2 H+ + Diisohexadecanoylphosphatidylserine | cytosol_0 | 2.7.8.8 | MIT1002_02668 | -
isohexadecanoyl-phosphatidylserine decarboxylase | 2 H+ + Diisohexadecanoylphosphatidylserine -> CO2 + Diisohexadecanoylphosphatidylethanolamine | cytosol_0 | 4.1.1.65 | MIT1002_00494 | -
isohexadecanoyl-CDPdiacylglycerol:sn-glycerol-3-phosphate 3-phosphatidyltransferase | Glycerol-3-phosphate + CDP-1,2-diisohexadecanoylglycerol <-> CMP + Diisohexadecanoylphosphatidylglycerophosphate | cytosol_0 | 2.7.8.5 | MIT1002_02152 | -
isohexadecanoyl-Phosphatidylglycerophosphate phosphohydrolase | H2O + Diisohexadecanoylphosphatidylglycerophosphate -> Phosphate + H+ + Diisohexadecanoylphosphatidylglycerol | cytosol_0 | 3.1.3.27 | MIT1002_02694 or MIT1002_00163 | -
isohexadecanoyl-glycerol-3-phosphate O-acyltransferase | Glycerol-3-phosphate + fa6coa -> CoA + 1-isohexadecanoyl-sn-glycerol 3-phosphate | cytosol_0 | 2.3.1.15 | MIT1002_04039 or MIT1002_00740 | -
3-methylbutanoyl-CoA:[acyl-carrier-protein] transferase | Isovaleryl-CoA + ACP <-> CoA + H+ + isovaleryl-ACP | cytosol_0 | 2.3.1.0 | MIT1002_01732 | -
3-methylbutanoyl-ACP:malonyl-[acyl-carrier-protein] C-acyltransferase (decarboxylating) | Malonyl-acyl-carrierprotein- + isovaleryl-ACP -> CO2 + ACP + 5-methyl-3-oxo-hexanoyl-ACP | cytosol_0 | 2.3.1.0 | MIT1002_01731 or MIT1002_01735 | -
CDP-diacylglycerol synthetase (n-C14:1) | CTP + 1,2-ditetradec-7-enoyl-sn-glycerol 3-phosphate -> PPi + H+ + CDP-1,2-ditetradec-7-enoylglycerol | cytosol_0 | 2.7.7.41 | MIT1002_01009 | -
Phosphatidylglycerol synthase (n-C14:1) | Glycerol-3-phosphate + CDP-1,2-ditetradec-7-enoylglycerol <-> CMP + Phosphatidylglycerophosphate ditetradec-7-enoyl | cytosol_0 | 2.7.8.5 | MIT1002_02152 | -
phosphatidylglycerol phosphate phosphatase (n-C14:1) | H2O + Phosphatidylglycerophosphate ditetradec-7-enoyl -> Phosphate + H+ + Phosphatidylglycerol ditetradec-7-enoyl | cytosol_0 | 3.1.3.27 | MIT1002_02694 or MIT1002_00163 | -
Phosphatidylserine syntase (n-C14:1) | L-Serine + CDP-1,2-ditetradec-7-enoylglycerol -> CMP + 2 H+ + phosphatidylserine ditetradec-7-enoyl | cytosol_0 | 2.7.8.8 | MIT1002_02668 | -
Phosphatidylserine decarboxylase (n-C14:1) | 2 H+ + phosphatidylserine ditetradec-7-enoyl -> CO2 + phosphatidylethanolamine ditetradec-7-enoyl | cytosol_0 | 4.1.1.65 | MIT1002_00494 | -
glycerol-3-phosphate acyltransferase (C14:1) | 2 H+ + Glycerol-3-phosphate + Tetradecenoyl-ACP -> ACP + 1-tetradec-7-enoyl-sn-glycerol 3-phosphate | cytosol_0 | 2.3.1.15 | MIT1002_04039 or MIT1002_01734 or MIT1002_02064 or MIT1002_00740 | -
Lysophospholipase L1 (2-acylglycerophosphotidate, n-C14:1) (periplasm) | H2O + 1-tetradec-7-enoyl-sn-glycerol 3-phosphate -> 2 H+ + Glycerol-3-phosphate + tetradecenoate | cytosol_0 | 3.1.1.5 | MIT1002_01302 or MIT1002_00479 or MIT1002_03042 | -
Phosphatidylglycerol synthase (n-C16:0) | Glycerol-3-phosphate + CDP-1,2-dihexadecanoylglycerol <-> CMP + Phosphatidylglycerophosphate dihexadecanoyl | cytosol_0 | 2.7.8.5 | MIT1002_02152 | -
phosphatidylglycerol phosphate phosphatase (n-C16:0) | H2O + Phosphatidylglycerophosphate dihexadecanoyl -> Phosphate + H+ + Phosphatidylglycerol dihexadecanoyl | cytosol_0 | 3.1.3.27 | MIT1002_02694 or MIT1002_00163 | -
apolipoprotein N-acyltransferase (phosphatidylglycerol, periplasm) | applipoprotein + Phosphatidylglycerol dihexadecanoyl <-> H+ + Lipoprotein + 2-Acyl-sn-glycero-3-phosphoglycerol hexadecanoyl | cytosol_0 | - | MIT1002_01476 | -
apolipoprotein N-acyltransferase (phosphatidylethanolamine, periplasm) | applipoprotein + phosphatidylethanolamine dihexadecanoyl <-> H+ + Lipoprotein + 2-Acyl-sn-glycero-3-phosphoethanolamine (n-C16:0) | cytosol_0 | - | MIT1002_01476 | -
2-acyl-glycerophospho-ethanolamine acyltransferase (n-C16:0) | ATP + Palmitate + 2-Acyl-sn-glycero-3-phosphoethanolamine (n-C16:0) -> PPi + AMP + H+ + phosphatidylethanolamine dihexadecanoyl | cytosol_0 | 2.3.1.40 | MIT1002_02752 or MIT1002_02267 | -
2-acyl-glycerophospho-glycerol acyltransferase (n-C16:0) | ATP + Palmitate + 2-Acyl-sn-glycero-3-phosphoglycerol hexadecanoyl -> PPi + AMP + H+ + Phosphatidylglycerol dihexadecanoyl | cytosol_0 | 2.3.1.40 | MIT1002_02267 or MIT1002_02752 | -
Lysophospholipase L2 (2-acylglycerophosphoglycerol, n-C16:0) | H2O + 2-Acyl-sn-glycero-3-phosphoglycerol hexadecanoyl <-> H+ + Palmitate + Glycerophosphoglycerol | cytosol_0 | 3.1.1.5 | MIT1002_00479 or MIT1002_01302 or MIT1002_03042 | -
Lysophospholipase L2 (2-acylglycerophosphotidate, n-C16:0) | H2O + 2-hexadecanoyl-sn-glycerol 3-phosphate <-> 2 H+ + Glycerol-3-phosphate + Palmitate | cytosol_0 | 3.1.1.5 | MIT1002_00479 or MIT1002_01302 or MIT1002_03042 | -
Phosphatidylglycerol synthase (n-C18:1) | Glycerol-3-phosphate + CDP-1,2-dioctadec-11-enoylglycerol <-> CMP + Phosphatidylglycerophosphate dioctadec-11-enoyl | cytosol_0 | 2.7.8.5 | MIT1002_02152 | -
phosphatidylglycerol phosphate phosphatase (n-C18:1) | H2O + Phosphatidylglycerophosphate dioctadec-11-enoyl -> Phosphate + H+ + Phosphatidylglycerol dioctadec-11-enoyl | cytosol_0 | 3.1.3.27 | MIT1002_00163 or MIT1002_02694 | -
Lysophospholipase L2 (2-acylglycerophosphotidate, n-C18:0) | H2O + 2-octadecanoyl-sn-glycerol 3-phosphate <-> 2 H+ + Glycerol-3-phosphate + ocdca | cytosol_0 | 3.1.1.5 | MIT1002_00479 or MIT1002_01302 or MIT1002_03042 | -
Lysophospholipase L1 (2-acylglycerophosphotidate, n-C18:0) (periplasm) | H2O + 1-octadecanoyl-sn-glycerol 3-phosphate <-> H+ + Glycerol-3-phosphate + ocdca | cytosol_0 | 3.1.1.5 | MIT1002_01302 or MIT1002_00479 or MIT1002_03042 | -
Lysophospholipase L2 (2-acylglycerophosphotidate, n-C16:1) | H2O + 2-hexadec-9-enoyl-sn-glycerol 3-phosphate <-> 2 H+ + Glycerol-3-phosphate + hexadecenoate | cytosol_0 | 3.1.1.5 | MIT1002_03042 or MIT1002_01302 or MIT1002_00479 | -
glycerol-3-phosphate acyltransferase (C12:0) | Glycerol-3-phosphate + Dodecanoyl-ACP -> ACP + 1-dodecanoyl-sn-glycerol 3-phosphate | cytosol_0 | 2.3.1.15 | MIT1002_04039 or MIT1002_01734 or MIT1002_02064 or MIT1002_00740 | -
glycerol-3-phosphate acyltransferase (C14:0) | Glycerol-3-phosphate + Myristoyl-ACP -> ACP + 1-tetradecanoyl-sn-glycerol 3-phosphate | cytosol_0 | 2.3.1.15 | MIT1002_04039 or MIT1002_00740 | -
1-tetradecanoyl-sn-glycerol 3-phosphate O-acyltransferase (n-C14:0) | H+ + Myristoyl-ACP + 1-tetradecanoyl-sn-glycerol 3-phosphate -> ACP + 1,2-ditetradecanoyl-sn-glycerol 3-phosphate | cytosol_0 | 2.3.1.51 | MIT1002_03188 | -
CDP-diacylglycerol synthetase (n-C14:0) | CTP + 1,2-ditetradecanoyl-sn-glycerol 3-phosphate -> PPi + H+ + CDP-1,2-ditetradecanoylglycerol | cytosol_0 | 2.7.7.41 | MIT1002_01009 | -
Phosphatidylserine syntase (n-C14:0) | L-Serine + CDP-1,2-ditetradecanoylglycerol -> CMP + 2 H+ + phosphatidylserine ditetradecanoyl | cytosol_0 | 2.7.8.8 | MIT1002_02668 | -
Phosphatidylserine decarboxylase (n-C14:0) | 2 H+ + phosphatidylserine ditetradecanoyl -> CO2 + phosphatidylethanolamine ditetradecanoyl | cytosol_0 | 4.1.1.65 | MIT1002_00494 | -
Phosphatidylglycerol synthase (n-C14:0) | Glycerol-3-phosphate + CDP-1,2-ditetradecanoylglycerol <-> CMP + Phosphatidylglycerophosphate ditetradecanoyl | cytosol_0 | 2.7.8.5 | MIT1002_02152 | -
phosphatidylglycerol phosphate phosphatase (n-C14:0) | H2O + Phosphatidylglycerophosphate ditetradecanoyl -> Phosphate + H+ + Phosphatidylglycerol ditetradecanoyl | cytosol_0 | 3.1.3.27 | MIT1002_02694 or MIT1002_00163 | -
myristoyl-1-acylglycerol-3-phosphate O-acyltransferase | H+ + Myristoyl-CoA + 1-tetradecanoyl-sn-glycerol 3-phosphate -> CoA + 1,2-ditetradecanoyl-sn-glycerol 3-phosphate | cytosol_0 | 2.3.1.51 | MIT1002_03188 | -
Lysophospholipase L1 (2-acylglycerophosphotidate, n-C14:0) (periplasm) | H2O + 1-tetradecanoyl-sn-glycerol 3-phosphate <-> H+ + Glycerol-3-phosphate + Myristic acid | cytosol_0 | 3.1.1.5 | MIT1002_01302 or MIT1002_00479 or MIT1002_03042 | -
myristoyl-glycerol-3-phosphate O-acyltransferase | Glycerol-3-phosphate + Myristoyl-CoA -> CoA + 1-tetradecanoyl-sn-glycerol 3-phosphate | cytosol_0 | 2.3.1.15 | MIT1002_04039 or MIT1002_00740 | -
glycerol-3-phosphate acyltransferase (C18:1) | 2 H+ + Glycerol-3-phosphate + Octadecenoyl-ACP -> ACP + 1-octadec-11-enoyl-sn-glycerol 3-phosphate | cytosol_0 | 2.3.1.15 | MIT1002_04039 or MIT1002_00740 | -
1-octadec-7-enoyl-sn-glycerol 3-phosphate O-acyltransferase (n-C18:1) | H+ + Octadecenoyl-ACP + 1-octadec-11-enoyl-sn-glycerol 3-phosphate -> ACP + 1,2-dioctadec-11-enoyl-sn-glycerol 3-phosphate | cytosol_0 | 2.3.1.51 | MIT1002_03188 | -
diacylglycerol kinase (n-C18:1) | ATP + 1,2-Diacyl-sn-glycerol dioctadec-11-enoyl <-> ADP + 1,2-dioctadec-11-enoyl-sn-glycerol 3-phosphate | cytosol_0 | 2.7.1.107 | MIT1002_00301 or MIT1002_02121 or MIT1002_01877 | -
CDP-diacylglycerol synthetase (n-C18:1) | CTP + 1,2-dioctadec-11-enoyl-sn-glycerol 3-phosphate -> PPi + H+ + CDP-1,2-dioctadec-11-enoylglycerol | cytosol_0 | 2.7.7.41 | MIT1002_01009 | -
Phosphatidylserine syntase (n-C18:1) | L-Serine + CDP-1,2-dioctadec-11-enoylglycerol -> CMP + 2 H+ + phosphatidylserine dioctadec-11-enoyl | cytosol_0 | 2.7.8.8 | MIT1002_02668 | -
Phosphatidylserine decarboxylase (n-C18:1) | 2 H+ + phosphatidylserine dioctadec-11-enoyl -> CO2 + phosphatidylethanolamine dioctadec-11-enoyl | cytosol_0 | 4.1.1.65 | MIT1002_00494 | -
Lysophospholipase L2 (2-acylglycerophosphotidate, n-C14:0) | H2O + 2-tetradecanoyl-sn-glycerol 3-phosphate <-> 2 H+ + Glycerol-3-phosphate + Myristic acid | cytosol_0 | 3.1.1.5 | MIT1002_03042 or MIT1002_00479 or MIT1002_01302 | -
Glycerophosphodiester phosphodiesterase (Glycerophosphoserine) | H2O + Glycerophosphoserine <-> L-Serine + H+ + Glycerol-3-phosphate | cytosol_0 | 3.1.4.46 | MIT1002_00492 or MIT1002_01244 | -
Phosphatidylserine syntase (n-C16:1) | L-Serine + CDP-1,2-dihexadec-9-enoylglycerol -> CMP + 2 H+ + phosphatidylserine dihexadec-9-enoyl | cytosol_0 | 2.7.8.8 | MIT1002_02668 | -
Phosphatidylserine decarboxylase (n-C16:1) | 2 H+ + phosphatidylserine dihexadec-9-enoyl -> CO2 + phosphatidylethanolamine dihexadec-9enoyl | cytosol_0 | 4.1.1.65 | MIT1002_00494 | -
Phosphatidylserine syntase (n-C12:0) | L-Serine + CDP-1,2-didodecanoylglycerol -> CMP + 2 H+ + phosphatidylserine didodecanoyl | cytosol_0 | 2.7.8.8 | MIT1002_02668 | -
Phosphatidylserine decarboxylase (n-C12:0) | 2 H+ + phosphatidylserine didodecanoyl -> CO2 + phosphatidylethanolamine didodecanoyl | cytosol_0 | 4.1.1.65 | MIT1002_00494 | -
L-serine:NADP+ 3-oxidoreductase | NADP + L-Serine <-> NADPH + H+ + 2-Aminomalonate semialdehyde | cytosol_0 | 1.1.1.276 | MIT1002_02685 | -
Phosphatidylserine syntase (n-C16:0) | L-Serine + CDP-1,2-dihexadecanoylglycerol -> CMP + 2 H+ + phosphatidylserine dihexadecanoyl | cytosol_0 | 2.7.8.8 | MIT1002_02668 | -
Phosphatidylserine decarboxylase (n-C16:0) | 2 H+ + phosphatidylserine dihexadecanoyl -> CO2 + phosphatidylethanolamine dihexadecanoyl | cytosol_0 | 4.1.1.65 | MIT1002_00494 | -
glycerol 3 phosphate acyl coa acyltransferase 16 0 | H+ + Glycerol-3-phosphate + Palmitoyl-CoA -> CoA + 1-hexadecanoyl-sn-glycerol 3-phosphate | cytosol_0 | 2.3.1.15 | MIT1002_00740 or MIT1002_04039 | -
1-hexadecanoyl-sn-glycerol 3-phosphate O-acyltransferase (n-C16:0) | H+ + Palmitoyl-ACP + 1-hexadecanoyl-sn-glycerol 3-phosphate -> ACP + 1,2-dihexadecanoyl-sn-glycerol 3-phosphate | cytosol_0 | 2.3.1.51 | MIT1002_03188 | -
CDP-diacylglycerol synthetase (n-C16:0) | CTP + 1,2-dihexadecanoyl-sn-glycerol 3-phosphate -> PPi + H+ + CDP-1,2-dihexadecanoylglycerol | cytosol_0 | 2.7.7.41 | MIT1002_01009 | -
palmitoyl-1-acylglycerol-3-phosphate O-acyltransferase | Palmitoyl-CoA + 1-hexadecanoyl-sn-glycerol 3-phosphate -> CoA + 1,2-dihexadecanoyl-sn-glycerol 3-phosphate | cytosol_0 | 2.3.1.51 | MIT1002_03188 | -
glycerol-3-phosphate acyltransferase (C16:1) | 2 H+ + Glycerol-3-phosphate + Hexadecenoyl-ACP -> ACP + 1-hexadec-9-enoyl-sn-glycerol 3-phosphate | cytosol_0 | 2.3.1.15 | MIT1002_00740 or MIT1002_04039 | -
1-hexadec-7-enoyl-sn-glycerol 3-phosphate O-acyltransferase (n-C16:1) | H+ + Hexadecenoyl-ACP + 1-hexadec-9-enoyl-sn-glycerol 3-phosphate -> ACP + 1,2-dihexadec-9-enoyl-sn-glycerol 3-phosphate | cytosol_0 | 2.3.1.51 | MIT1002_03188 | -
CDP-diacylglycerol synthetase (n-C16:1) | CTP + 1,2-dihexadec-9-enoyl-sn-glycerol 3-phosphate -> PPi + H+ + CDP-1,2-dihexadec-9-enoylglycerol | cytosol_0 | 2.7.7.41 | MIT1002_01009 | -
Phosphatidylglycerol synthase (n-C16:1) | Glycerol-3-phosphate + CDP-1,2-dihexadec-9-enoylglycerol <-> CMP + Phosphatidylglycerophosphate dihexadec-9-enoyl | cytosol_0 | 2.7.8.5 | MIT1002_02152 | -
phosphatidylglycerol phosphate phosphatase (n-C16:1) | H2O + Phosphatidylglycerophosphate dihexadec-9-enoyl -> Phosphate + H+ + Phosphatidylglycerol dihexadec-9-enoyl | cytosol_0 | 3.1.3.27 | MIT1002_02694 or MIT1002_00163 | -
Lysophospholipase L1 (2-acylglycerophosphotidate, n-C16:1) (periplasm) | H2O + 1-hexadec-9-enoyl-sn-glycerol 3-phosphate <-> 2 H+ + Glycerol-3-phosphate + hexadecenoate | cytosol_0 | 3.1.1.5 | MIT1002_01302 or MIT1002_00479 or MIT1002_03042 | -
glycerol-3-phosphate acyltransferase (C16:0) | 2 H+ + Glycerol-3-phosphate + Palmitoyl-ACP -> ACP + 1-hexadecanoyl-sn-glycerol 3-phosphate | cytosol_0 | 2.3.1.15 | MIT1002_02064 or MIT1002_01734 or MIT1002_04039 or MIT1002_00740 | -
Phosphatidylglycerol synthase (n-C12:0) | Glycerol-3-phosphate + CDP-1,2-didodecanoylglycerol <-> CMP + Phosphatidylglycerophosphate didodecanoyl | cytosol_0 | 2.7.8.5 | MIT1002_02152 | -
phosphatidylglycerol phosphate phosphatase (n-C14:0) | H2O + Phosphatidylglycerophosphate didodecanoyl -> Phosphate + H+ + Phosphatidylglycerol didodecanoyl | cytosol_0 | 3.1.3.27 | MIT1002_00163 or MIT1002_02694 | -
Lysophospholipase L1 (2-acylglycerophosphoglycerol, n-C16:1) (periplasm) | H2O + 1-Acyl-sn-glycero-3-phosphoglycerol hexadec-9-enoyl <-> H+ + Glycerophosphoglycerol + hexadecenoate | cytosol_0 | 3.1.1.5 | MIT1002_03042 or MIT1002_00479 or MIT1002_01302 | -
Glycerophosphodiester phosphodiesterase (Glycerophosphoglycerol) | H2O + Glycerophosphoglycerol -> H+ + Glycerol-3-phosphate + Glycerol | cytosol_0 | 3.1.4.46 | MIT1002_01244 or MIT1002_00492 | -
Lysophospholipase L2 (2-acylglycerophosphoglycerol, n-C12:0) | H2O + 2-Acyl-sn-glycero-3-phosphoglycerol dodecanoyl <-> H+ + ddca + Glycerophosphoglycerol | cytosol_0 | 3.1.1.5 | MIT1002_03042 or MIT1002_00479 or MIT1002_01302 | -
Lysophospholipase L1 (2-acylglycerophosphoethanolamine, n-C12:0) (periplasm) | H2O + 1-Acyl-sn-glycero-3-phosphoethanolamine dodecanoyl <-> H+ + Glycerophosphoethanolamine + ddca | cytosol_0 | 3.1.1.5 | MIT1002_03042 or MIT1002_00479 or MIT1002_01302 | -
Lysophospholipase L2 (2-acylglycerophosphoethanolamine, n-C18:1) | H2O + 2-Acyl-sn-glycero-3-phosphoethanolamine octadec-11-enoyl <-> H+ + Glycerophosphoethanolamine + octadecenoate | cytosol_0 | 3.1.1.5 | MIT1002_01302 or MIT1002_00479 or MIT1002_03042 | -
Lysophospholipase L2 (2-acylglycerophosphoethanolamine, n-C18:0) | H2O + 2-Acyl-sn-glycero-3-phosphoethanolamine (n-C18:0) <-> H+ + Glycerophosphoethanolamine + ocdca | cytosol_0 | 3.1.1.5 | MIT1002_03042 or MIT1002_01302 or MIT1002_00479 | -
Lysophospholipase L1 (2-acylglycerophosphoethanolamine, n-C14:0) (periplasm) | H2O + 1-Acyl-sn-glycero-3-phosphoethanolamine tetradecanoyl <-> H+ + Glycerophosphoethanolamine + Myristic acid | cytosol_0 | 3.1.1.5 | MIT1002_01302 or MIT1002_00479 or MIT1002_03042 | -
Lysophospholipase L1 (2-acylglycerophosphoethanolamine, n-C16:0) (periplasm) | H2O + 1-Acyl-sn-glycero-3-phosphoethanolamine hexadecanoyl <-> H+ + Palmitate + Glycerophosphoethanolamine | cytosol_0 | 3.1.1.5 | MIT1002_03042 or MIT1002_01302 or MIT1002_00479 | -
Lysophospholipase L1 (2-acylglycerophosphoglycerol, n-C16:0) (periplasm) | H2O + 1-Acyl-sn-glycero-3-phosphoglycerol hexadecanoyl <-> H+ + Palmitate + Glycerophosphoglycerol | cytosol_0 | 3.1.1.5 | MIT1002_03042 or MIT1002_01302 or MIT1002_00479 | -
Lysophospholipase L1 (2-acylglycerophosphoglycerol, n-C18:0) (periplasm) | H2O + 1-Acyl-sn-glycero-3-phosphoglycerol octadecanoyl <-> H+ + ocdca + Glycerophosphoglycerol | cytosol_0 | 3.1.1.5 | MIT1002_03042 or MIT1002_00479 or MIT1002_01302 | -
2-acyl-glycerophospho-ethanolamine acyltransferase (n-C18:0) | ATP + ocdca + 2-Acyl-sn-glycero-3-phosphoethanolamine (n-C18:0) -> PPi + AMP + H+ + phosphatidylethanolamine dioctadecanoyl | cytosol_0 | 2.3.1.40 | MIT1002_02267 or MIT1002_02752 | -
2-acyl-glycerophospho-glycerol acyltransferase (n-C18:0) | ATP + ocdca + 2-Acyl-sn-glycero-3-phosphoglycerol octadecanoyl -> PPi + AMP + H+ + Phosphatidylglycerol dioctadecanoyl | cytosol_0 | 2.3.1.40 | MIT1002_02752 or MIT1002_02267 | -
Lysophospholipase L2 (2-acylglycerophosphoglycerol, n-C18:0) | H2O + 2-Acyl-sn-glycero-3-phosphoglycerol octadecanoyl <-> H+ + ocdca + Glycerophosphoglycerol | cytosol_0 | 3.1.1.5 | MIT1002_01302 or MIT1002_00479 or MIT1002_03042 | -
Lysophospholipase L1 (2-acylglycerophosphoglycerol, n-C14:1) (periplasm) | H2O + 1-Acyl-sn-glycero-3-phosphoglycerol tetradec-7-enoyl <-> H+ + Glycerophosphoglycerol + tetradecenoate | cytosol_0 | 3.1.1.5 | MIT1002_03042 or MIT1002_00479 or MIT1002_01302 | -
Lysophospholipase L2 (2-acylglycerophosphoglycerol, n-C14:0) | H2O + 2-Acyl-sn-glycero-3-phosphoglycerol tetradecanoyl <-> H+ + Glycerophosphoglycerol + Myristic acid | cytosol_0 | 3.1.1.5 | MIT1002_03042 or MIT1002_00479 or MIT1002_01302 | -
Lysophospholipase L2 (2-acylglycerophosphoglycerol, n-C18:1) | H2O + 2-Acyl-sn-glycero-3-phosphoglycerol octadec-11-enoyl <-> H+ + Glycerophosphoglycerol + octadecenoate | cytosol_0 | 3.1.1.5 | MIT1002_03042 or MIT1002_00479 or MIT1002_01302 | -
Lysophospholipase L1 (2-acylglycerophosphoglycerol, n-C12:0) (periplasm) | H2O + 1-Acyl-sn-glycero-3-phosphoglycerol dodecanoyl <-> H+ + ddca + Glycerophosphoglycerol | cytosol_0 | 3.1.1.5 | MIT1002_03042 or MIT1002_01302 or MIT1002_00479 | -
Lysophospholipase L1 (2-acylglycerophosphoglycerol, n-C14:0) (periplasm) | H2O + 1-Acyl-sn-glycero-3-phosphoglycerol tetradecanoyl <-> H+ + Glycerophosphoglycerol + Myristic acid | cytosol_0 | 3.1.1.5 | MIT1002_01302 or MIT1002_00479 or MIT1002_03042 | -
Lysophospholipase L1 (2-acylglycerophosphoglycerol, n-C18:1) (periplasm) | H2O + 1-Acyl-sn-glycero-3-phosphoglycerol octadec-11-enoyl <-> H+ + Glycerophosphoglycerol + octadecenoate | cytosol_0 | 3.1.1.5 | MIT1002_03042 or MIT1002_01302 or MIT1002_00479 | -
Lysophospholipase L2 (2-acylglycerophosphoglycerol, n-C16:1) | H2O + 2-Acyl-sn-glycero-3-phosphoglycerol hexadec-9-enoyl <-> H+ + Glycerophosphoglycerol + hexadecenoate | cytosol_0 | 3.1.1.5 | MIT1002_01302 or MIT1002_00479 or MIT1002_03042 | -
2-acyl-glycerophospho-glycerol acyltransferase (n-C16:1) | ATP + hexadecenoate + 2-Acyl-sn-glycero-3-phosphoglycerol hexadec-9-enoyl -> PPi + AMP + H+ + Phosphatidylglycerol dihexadec-9-enoyl | cytosol_0 | 2.3.1.40 | MIT1002_02267 or MIT1002_02752 | -
fatty-acid--CoA ligase (hexadecenoate), peroxisomal | ATP + CoA + hexadecenoate -> PPi + AMP + Hexadecenoyl-CoA | cytosol_0 | - | MIT1002_00765 or MIT1002_02588 or MIT1002_03360 or MIT1002_02539 or MIT1002_00801 or MIT1002_02540 or MIT1002_02363 | -
Lysophospholipase L2 (2-acylglycerophosphoethanolamine, n-C16:1) | H2O + 2-Acyl-sn-glycero-3-phosphoethanolamine hexadec-9-enoyl <-> H+ + Glycerophosphoethanolamine + hexadecenoate | cytosol_0 | 3.1.1.5 | MIT1002_01302 or MIT1002_00479 or MIT1002_03042 | -
Lysophospholipase L1 (2-acylglycerophosphoethanolamine, n-C14:1) (periplasm) | H2O + 1-Acyl-sn-glycero-3-phosphoethanolamine tetradec-7-enoyl <-> H+ + Glycerophosphoethanolamine + tetradecenoate | cytosol_0 | 3.1.1.5 | MIT1002_01302 or MIT1002_00479 or MIT1002_03042 | -
2-acyl-glycerophospho-ethanolamine acyltransferase (n-C14:1) | ATP + tetradecenoate + 2-Acyl-sn-glycero-3-phosphoethanolamine tetradec-7-enoyl -> PPi + AMP + H+ + phosphatidylethanolamine ditetradec-7-enoyl | cytosol_0 | 2.3.1.40 | MIT1002_02752 or MIT1002_02267 | -
2-acyl-glycerophospho-glycerol acyltransferase (n-C18:1) | ATP + octadecenoate + 2-Acyl-sn-glycero-3-phosphoglycerol octadec-11-enoyl -> PPi + AMP + H+ + Phosphatidylglycerol dioctadec-11-enoyl | cytosol_0 | 2.3.1.40 | MIT1002_02752 or MIT1002_02267 | -
2-acyl-glycerophospho-ethanolamine acyltransferase (n-C18:1) | ATP + octadecenoate + 2-Acyl-sn-glycero-3-phosphoethanolamine octadec-11-enoyl -> PPi + AMP + H+ + phosphatidylethanolamine dioctadec-11-enoyl | cytosol_0 | 2.3.1.40 | MIT1002_02267 or MIT1002_02752 | -
fatty-acid--CoA ligase (octadecenoate) | ATP + CoA + octadecenoate -> PPi + AMP + Octadecenoyl-CoA | cytosol_0 | - | MIT1002_02540 or MIT1002_02363 or MIT1002_02539 or MIT1002_00801 or MIT1002_03360 or MIT1002_02588 or MIT1002_00765 | -
enoyl-[acyl-carrier-protein] reductase (NADH) (n-C14:1) | NADH + H+ + trans-3-cis-7-myristoleoyl-[acyl-carrier protein] <-> NAD + Tetradecenoyl-ACP | cytosol_0 | 1.3.1.9 | MIT1002_03489 | -
3-oxoacyl-[acyl-carrier-protein] synthase (n-C16:1) | Malonyl-acyl-carrierprotein- + Tetradecenoyl-ACP -> CO2 + ACP + 3-oxo-cis-palm-9-eoyl-[acyl-carrier protein] | cytosol_0 | 2.3.1.41 | MIT1002_02538 | -
3-oxoacyl-[acyl-carrier-protein] reductase (n-C16:1) | NADPH + H+ + 3-oxo-cis-palm-9-eoyl-[acyl-carrier protein] <-> NADP + (R)-3-hydroxy-cis-palm-9-eoyl-[acyl-carrier protein] | cytosol_0 | 1.1.1.100 | MIT1002_02505 or MIT1002_01733 or MIT1002_01601 | -
CDP-diacylglycerol synthetase (n-C12:0) | CTP + 1,2-didodecanoyl-sn-glycerol 3-phosphate -> PPi + H+ + CDP-1,2-didodecanoylglycerol | cytosol_0 | 2.7.7.41 | MIT1002_01009 | -
3-oxoacyl-[acyl-carrier-protein] reductase (n-C18:1) | NADPH + H+ + 3-oxo-cis-vacc-11-enoyl-[acyl-carrier protein] <-> NADP + (R)-3-hydroxy-cis-vacc-11-enoyl-[acyl-carrier protein] | cytosol_0 | 1.1.1.100 | MIT1002_01601 or MIT1002_01733 or MIT1002_02505 | -
3-hydroxyacyl-[acyl-carrier-protein] dehydratase (n-C18:1) | (R)-3-hydroxy-cis-vacc-11-enoyl-[acyl-carrier protein] <-> H2O + trans-3-cis-11-vacceoyl-[acyl-carrier protein] | cytosol_0 | 4.2.1.61 | MIT1002_01014 | -
enoyl-[acyl-carrier-protein] reductase (NADH) (n-C18:1) | NADH + H+ + trans-3-cis-11-vacceoyl-[acyl-carrier protein] <-> NAD + Octadecenoyl-ACP | cytosol_0 | 1.3.1.9 | MIT1002_03489 | -
enoyl-[acyl-carrier-protein] reductase (NADH) (n-C16:1) | NADH + H+ + trans-3-cis-9-palmitoleoyl-[acyl-carrier protein] <-> NAD + Hexadecenoyl-ACP | cytosol_0 | 1.3.1.9 | MIT1002_03489 | -
3-oxoacyl-[acyl-carrier-protein] reductase (n-C18:0) | NADPH + H+ + 3-Oxooctadecanoyl-[acyl-carrier protein] <-> NADP + R-3-Hydroxyoctadecanoyl-acyl-carrierprotein- | cytosol_0 | 1.1.1.100 | MIT1002_02505 or MIT1002_01733 or MIT1002_01601 | -
3-hydroxyacyl-[acyl-carrier-protein] dehydratase (n-C18:0) | R-3-Hydroxyoctadecanoyl-acyl-carrierprotein- <-> H2O + trans-octadec-2-enoyl-[acyl-carrier protein] | cytosol_0 | 4.2.1.61 | MIT1002_01014 | -
enoyl-[acyl-carrier-protein] reductase (NADH) (n-C18:0) | NADH + H+ + trans-octadec-2-enoyl-[acyl-carrier protein] <-> NAD + Octadecanoyl-ACP | cytosol_0 | 1.3.1.9 | MIT1002_03489 | -
1-octadecanoyl-sn-glycerol 3-phosphate O-acyltransferase (n-C18:0) | 2 H+ + Octadecanoyl-ACP + 1-octadecanoyl-sn-glycerol 3-phosphate -> ACP + 1,2-dioctadecanoyl-sn-glycerol 3-phosphate | cytosol_0 | 2.3.1.51 | MIT1002_03188 | -
thiol-containing-reductant:hydroperoxide oxidoreductase | 2 RSH + ROOH <-> H2O + ROH + R-S-S-R | cytosol_0 | 1.11.1.15 | MIT1002_01241 or MIT1002_03070 or MIT1002_02209 or MIT1002_02147 or MIT1002_02948 or MIT1002_03043 or MIT1002_02263 or MIT1002_00113 or MIT1002_01784 | -
L-Carnitinamide amidohydrolase | H2O + L-Carnitinamide <-> NH3 + Carnitine | cytosol_0 | 3.5.1.73 | MIT1002_03761 | -
1-(1-Alkenyl)-sn-glycero-3-phosphocholine acylhydrolase | H2O + 1-Alkenylglycerophosphocholine <-> H+ + Glycerophosphocholine + Alkenate | cytosol_0 | 3.1.1.5 | MIT1002_00479 | -
L-amino-aicd:NAD+ oxidoreductase (deaminating) | H2O + NAD + L-Amino acid <-> NADH + NH3 + 2-Oxo acid | cytosol_0 | 1.4.1.5 | MIT1002_01151 | -
alpha amino acid NAD plus oxidoreductase deaminating | H2O + NAD + alpha-Amino acid <-> NADH + NH3 + 2-Oxo acid | cytosol_0 | 1.4.1.1, 1.4.1.10, 1.4.1.12 | MIT1002_02183 or MIT1002_03242 or MIT1002_01151 or MIT1002_02034 or MIT1002_01876 | -
alpha amino acid NADP plus oxidoreductase deaminating | H2O + NADP + alpha-Amino acid <-> NADPH + NH3 + 2-Oxo acid | cytosol_0 | 1.4.1.1, 1.4.1.10, 1.4.1.12 | MIT1002_01876 or MIT1002_01151 or MIT1002_02034 or MIT1002_02183 or MIT1002_03242 | -
choline dehydrogenase (FAD-dependent) | FAD + H+ + Choline <-> Betaine aldehyde + FADH2 | cytosol_0 | 1.1.99.1 | MIT1002_02909 | -
Choline:(PQQ) 1-oxidoreductase | Pyrroloquinoline-quinone + Choline <-> Betaine aldehyde + PQQH2 | cytosol_0 | 1.1.99.1 | MIT1002_02909 | -
Choline 1-oxidoreductase | H2O + Pyrroloquinoline-quinone + Betaine aldehyde <-> H+ + BET + PQQH2 | cytosol_0 | 1.1.99.1 | MIT1002_02909 | -
CHLREDRAFT | H2O + FAD + Betaine aldehyde <-> BET + FADH2 | cytosol_0 | 1.1.99.1 | MIT1002_02909 | -
rxn03431 | PQQH2 + 2-Propyn-1-al <-> Pyrroloquinoline-quinone + NA 1986 | cytosol_0 | 1.1.2.8 | MIT1002_01197 or MIT1002_03279 | -
threo-3-hydroxy-L-aspartate ammonia-lyase | L-threo-3-Hydroxyaspartate <-> NH3 + Oxaloacetate | cytosol_0 | 4.3.1.16 | MIT1002_03447 | -
ADP:D-fructose-6-phosphate 1-phosphotransferase | ADP + D-fructose-6-phosphate <-> AMP + 2 H+ + D-fructose-1,6-bisphosphate | cytosol_0 | 2.7.1.146 | MIT1002_02988 | -
UTP:D-fructose-6-phosphate 1-phosphotransferase | UTP + D-fructose-6-phosphate -> UDP + H+ + D-fructose-1,6-bisphosphate | cytosol_0 | 2.7.1.11 | MIT1002_01991 | -
CTP:D-fructose-6-phosphate 1-phosphotransferase | CTP + D-fructose-6-phosphate -> H+ + CDP + D-fructose-1,6-bisphosphate | cytosol_0 | 2.7.1.11 | MIT1002_01991 | -
Dihydrolipoamide:NAD+ oxidoreductase | NAD + Dihydrolipoamide <-> NADH + H+ + Lipoamide | cytosol_0 | 1.8.1.4 | MIT1002_03001 | -
2 oxoglutarate dihydrolipoyllysine residue succinyltransferase lipoyllysine 2 oxidoreductase decarboxylating acceptor succinylating | 2-Oxoglutarate + H+ + Lipoamide -> CO2 + S-Succinyldihydrolipoamide | cytosol_0 | 1.2.4.2 | MIT1002_01948 | -
3 methyl 2 oxobutanoate dihydrolipoyllysine residue 2 methylpropanoyltransferase lipoyllysine 2 oxidoreductase decarboxylating acceptor 2 methylpropanoylating | H+ + 3-Methyl-2-oxobutanoate + Lipoamide -> CO2 + S-(2-Methylpropionyl)-dihydrolipoamide | cytosol_0 | 1.2.4.4 | MIT1002_02013 or MIT1002_02012 | -